A KEGG organism pathway
Organism: Trichinella spiralis (Eukaryotes > Animals > other Ecdysozoa > Nematodes)
Genes are placed on KEGG's reference pathway by orthology. The organism may not use every step.

[Reactions]
* Sulfate => Adenylyl sulfate. ATP + Sulfate <=> Diphosphate + Adenylyl sulfate (R00529, EC 2.7.7.4). Catalysed by 3'-phosphoadenosine 5'-phosphosulfate synthase: Tsp_09188.
* Adenylyl sulfate => 3'-Phosphoadenylyl sulfate. ATP + Adenylyl sulfate <=> ADP + 3'-Phosphoadenylyl sulfate (R00509, EC 2.7.1.25). Catalysed by adenylylsulfate kinase: Tsp_09205a; 3'-phosphoadenosine 5'-phosphosulfate synthase: Tsp_09188.

The pathway described above: Sulfur cycle - Trichinella spiralis
KEGG pathway tsp01320
Class: Pathway map
